L-phenylalanine degradation VI (Stickland reaction) in an organism or community that the file does not name
Subsystem of B22L (wtscott31/megasphaera-mjr8396c-gem), a genome-scale metabolic model of an organism or community that the file does not name. It holds 11 reactions and 2 genes.

reaction | equation | compartment | EC | gene rule | PMID
rxn00260_c0: L-Aspartate:2-oxoglutarate aminotransferase | 2-Oxoglutarate + L-Aspartate ⇌ L-Glutamate + Oxaloacetate | cytosol | 2.6.1.1, 2.6.1.57, 2.6.1.27 | NZ_CP007443_1_206 or NZ_CP007443_1_255 | -
rxn00483_c0: L-Tryptophan:2-oxoglutarate aminotransferase | 2-Oxoglutarate + L-Tryptophan ⇌ L-Glutamate + Indolepyruvate | cytosol | 2.6.1.1, 2.6.1.57, 2.6.1.27 | NZ_CP007443_1_206 or NZ_CP007443_1_255 | -
rxn00493_c0: L-Phenylalanine:2-oxoglutarate aminotransferase | 2-Oxoglutarate + L-Phenylalanine ⇌ L-Glutamate + Phenylpyruvate | cytosol | 2.6.1.1, 2.6.1.57, 2.6.1.27 | NZ_CP007443_1_206 or NZ_CP007443_1_255 | -
rxn00527_c0: L-Tyrosine:2-oxoglutarate aminotransferase | 2-Oxoglutarate + L-Tyrosine ⇌ L-Glutamate + p-hydroxyphenylpyruvate | cytosol | 2.6.1.1, 2.6.1.57, 2.6.1.27 | NZ_CP007443_1_206 or NZ_CP007443_1_255 | -
rxn00647_c0: L-Cysteine:2-oxoglutarate aminotransferase | 2-Oxoglutarate + L-Cysteine ⇌ L-Glutamate + Mercaptopyruvate | cytosol | 2.6.1.1, 2.6.1.57, 2.6.1.27 | NZ_CP007443_1_206 or NZ_CP007443_1_255 | -
rxn01757_c0: L-Cysteate:2-oxoglutarate aminotransferase | 2-Oxoglutarate + L-Cysteate ⇌ L-Glutamate + 3-Sulfopyruvate | cytosol | 2.6.1.1, 2.6.1.57, 2.6.1.27 | NZ_CP007443_1_206 or NZ_CP007443_1_255 | -
rxn01906_c0: 3-Sulfino-L-alanine:2-oxoglutarate aminotransferase | 2-Oxoglutarate + 3-Sulfinoalanine ⇌ L-Glutamate + 3-Sulfinopyruvate | cytosol | 2.6.1.1, 2.6.1.57, 2.6.1.27 | NZ_CP007443_1_206 or NZ_CP007443_1_255 | -
rxn01947_c0: 5-Hydroxy-L-tryptophan:2-oxoglutarate aminotransferase | 2-Oxoglutarate + 5-Hydroxy-L-tryptophan ⇌ L-Glutamate + 5-Hydroxyindolepyruvate | cytosol | 2.6.1.1, 2.6.1.57, 2.6.1.27 | NZ_CP007443_1_206 or NZ_CP007443_1_255 | -
rxn05108_c0: 2-keto-4-methylthiobutyrate transamination | L-Glutamate + 4-methylthio 2-oxobutyrate ⇌ 2-Oxoglutarate + L-Methionine | cytosol | 2.6.1.1, 2.6.1.57, 2.6.1.27 | NZ_CP007443_1_206 or NZ_CP007443_1_255 | -
rxn15507_c0: L-erythro-4-Hydroxyglutamate:2-oxoglutarate aminotransferase | 2-Oxoglutarate + (2S,4R)-2-amino-4-hydroxypentanedioate ⇌ L-Glutamate + (2R)-2-hydroxy-4-oxopentanedioate | cytosol | 2.6.1.1, 2.6.1.57, 2.6.1.27 | NZ_CP007443_1_206 or NZ_CP007443_1_255 | -
rxn01270_c0: L-arogenate:2-oxoglutarate aminotransferase | Oxaloacetate + Pretyrosine ⇌ L-Aspartate + Prephenate | cytosol | 2.6.1.1, 2.6.1.57, 2.6.1.27 | NZ_CP007443_1_206 or NZ_CP007443_1_255 | -

Genes: NZ_CP007443_1_206, NZ_CP007443_1_255